Methionine Metabolism in an organism or community that the file does not name
Subsystem of SRR9205655.asm1 (Gibbons-Lab/2021_microbiome_course_data), a genome-scale metabolic model of an organism or community that the file does not name. It holds 27 reactions and 19 genes.
The model file names no subsystems; reactions are grouped by the subsystem or pathway that their identifiers have in BiGG, VMH, KEGG or MetaCyc, so a group may be only a fragment of its pathway.

1. Acireductone dioxygenase, EC 1.13.11.54
   1,2-Dihydroxy-5-(methylthio)pent-1-en-3-one + O2 → 4-Methylthio-2-oxobutanoate + Formate + H+  (cytosol)

2. Methionine transaminase, EC 2.6.1.5, 2.6.1.57
   4-Methylthio-2-oxobutanoate + L-Glutamate ⇌ 2-Oxoglutarate + H+ + L-Methionine  (cytosol)
   Genes: k141_29_11 or k141_38_21

3. Methionine adenosyltransferase, EC 2.5.1.6
   ATP + H2O + L-Methionine → S-Adenosyl-L-methionine + Phosphate + Diphosphate  (cytosol)
   Genes: k141_40_39

4. Cytosine 5 methyltransferase, EC 2.1.1.37
   S-Adenosyl-L-methionine + Cytosine ⇌ 5-Methylcytosine + S-Adenosyl-L-homocysteine + H+  (cytosol)

5. S-adenosylhomocysteine nucleosidase, EC 3.2.2.9
   S-Adenosyl-L-homocysteine + H2O → Adenine + S-Ribosyl-L-homocysteine  (cytosol)
   Genes: k141_90_11

6. Adenosylhomocysteinase, EC 3.3.1.1
   S-Adenosyl-L-homocysteine + H2O ⇌ Adenosine + L-Homocysteine  (cytosol)
   Genes: k141_78_38

7. Cystathionine beta synthase, EC 4.2.1.22
   L-Homocysteine + L-Serine → L-Cystathionine + H2O  (cytosol)
   Genes: k141_20_11 or k141_7_7

8. Cystathionine g lyase, EC 4.4.1.1
   L-Cystathionine + H2O → 2-Oxobutanoate + L-Cysteine + Ammonium  (cytosol)
   Genes: k141_51_22 or k141_57_29

9. Metb1 (rev), EC 2.5.1.48
   O Acetyl L homoserine + L-Cysteine ⇌ Acetate + L-Cystathionine + H+  (cytosol)
   Genes: k141_51_22

10. HCYSS2
   Acetate + H+ + L-Homocysteine + Sulfite + Oxidized thioredoxin → O Acetyl L homoserine + Reduced thioredoxin + Thiosulfate  (cytosol)
   Genes: k141_51_22

11. O acetylhomoserine  thiol  lyase, EC 2.5.1.49
   O Acetyl L homoserine + Methanethiol → Acetate + H+ + L-Methionine  (cytosol)
   Genes: k141_51_22 or (k141_20_11 and k141_57_29)

12. Methionine g lyase, EC 4.4.1.11
   H2O + L-Methionine → 2-Oxobutanoate + Methanethiol + Ammonium  (cytosol)
   Genes: k141_51_22

13. Methionine oxidation (spontaneous)
   Hydrogen peroxide + L-Methionine → H2O + L-Methionine Sulfoxide  (cytosol)
   Genes: none (spontaneous)

14. L-methionine-S-oxide reductase, EC 1.8.4.13, 1.8.4.14
   L-Methionine Sulfoxide + Reduced thioredoxin → H2O + L-Methionine + Oxidized thioredoxin  (cytosol)
   Genes: k141_25_51 or k141_51_130 or (k141_20_53 and k141_51_130) or (k141_20_53 and k141_80_45) or (k141_25_51 and k141_51_130) or (k141_25_51 and k141_80_45)

15. Methionine oxidation 2 (spontaneous)
   Hydrogen peroxide + L-Methionine → H2O + L-methionine-R-sulfoxide  (cytosol)
   Genes: none (spontaneous)

16. L-methionine-R-sulfoxide reductase, EC 1.8.4.14
   L-methionine-R-sulfoxide + Reduced thioredoxin → H2O + L-Methionine + Oxidized thioredoxin  (cytosol)
   Genes: k141_25_51 or k141_51_130 or (k141_20_53 and k141_51_130) or (k141_20_53 and k141_80_45) or (k141_25_51 and k141_51_130) or (k141_25_51 and k141_80_45)

17. MS_1
   L-Homocysteine + 5 Methyltetrahydropteroyltri L glutamate C25H36N8O12 ⇌ Tetrahydropteroyltri L glutamate C24H34N8O12 + L-Methionine  (cytosol)
   Genes: k141_98_70

18. O acetylhomoserine  thiol  lyase, EC 2.5.1.49
   O Acetyl L homoserine + Hydrogen sulfide → Acetate + H+ + L-Homocysteine  (cytosol)
   Genes: k141_51_22 or k141_57_29

19. Homocysteine S-methyltransferase, EC 2.1.1.10
   S-Adenosyl-L-methionine + L-Homocysteine → S-Adenosyl-L-homocysteine + H+ + L-Methionine  (cytosol)
   Genes: k141_80_85 or k141_90_17

20. Methionine synthase, EC 2.1.1.13
   5-Methyltetrahydrofolate + L-Homocysteine → H+ + L-Methionine + 5,6,7,8-Tetrahydrofolate  (cytosol)
   Genes: k141_80_85

21. O succinylhomoserine lyase  H2S, EC 2.5.1.-, 2.5.1.48
   Hydrogen sulfide + O-Succinyl-L-homoserine ⇌ L-Homocysteine + Succinate + H+  (cytosol)
   Genes: k141_51_22 or k141_57_29

22. O-succinylhomoserine lyase (H2S), EC 2.5.1.-, 2.5.1.48
   Hydrogen sulfide + O-Succinyl-L-homoserine ⇌ H+ + L-Homocysteine + Succinate  (cytosol)
   Genes: k141_51_22

23. Cystathionine b-lyase, EC 4.4.1.8
   L-Cystathionine + H2O → L-Homocysteine + Ammonium + Pyruvate  (cytosol)
   Genes: k141_123_6 or k141_28_112 or k141_51_22

24. O-succinylhomoserine lyase (L-cysteine), EC 2.5.1.48
   L-Cysteine + O-Succinyl-L-homoserine → L-Cystathionine + H+ + Succinate  (cytosol)
   Genes: k141_51_22 or k141_57_29

25. Homoserine O trans acetylase, EC 2.3.1.31
   Acetyl-CoA + L-Homoserine → O Acetyl L homoserine + CoA  (cytosol)
   Genes: k141_29_13 or k141_51_22

26. Homoserine O-succinyltransferase, EC 2.3.1.46
   L-Homoserine + Succinyl-CoA → CoA + O-Succinyl-L-homoserine  (cytosol)
   Genes: k141_29_13

27. O succinylhomoserine lyase  elimination   reversible, EC 2.5.1.48, 4.2.99.9
   H2O + O-Succinyl-L-homoserine → 2-Oxobutanoate + H+ + Ammonium + Succinate  (cytosol)
   Genes: k141_51_22 or k141_57_29

Genes: k141_90_11, k141_78_38, k141_51_22, k141_20_11, k141_57_29, k141_29_11, k141_38_21, k141_123_6, k141_28_112, k141_7_7, k141_80_85, k141_90_17, k141_29_13, k141_40_39, k141_25_51, k141_51_130, k141_20_53, k141_80_45, k141_98_70